Fructose and mannose metabolism in Gardnerella vaginalis
Subsystem of 2702.190 (emmamglass/Gardnerella_Pangenome), a genome-scale metabolic model of Gardnerella vaginalis. It holds 8 reactions and 8 genes.
The model file names no subsystems; reactions are grouped by the subsystem or pathway that their identifiers have in BiGG, VMH, KEGG or MetaCyc, so a group may be only a fragment of its pathway.
Identifiers like gvh:HMPREF9231_1338 are KEGG genes, often of other species, which seem to stand in for this genome's matching genes.

1. D-Fructose 1-phosphate D-glyceraldehyde-3-phosphate-lyase (rxn38459_c), EC 4.1.2.13
   D-fructose-1-phosphate ⇌ D-Glyceraldehyde + Glycerone-phosphate  (cytosol)
   Genes: gvh:HMPREF9231_1338

2. L-Fuculose-1-Phosphate Lactaldehyde-Lyase (rxn31851_c), EC 4.1.2.17
   L-Fuculose1-phosphate ⇌ Glycerone-phosphate + L-Lactaldehyde  (cytosol)
   Genes: rpne:NCTC8284_00979

3. L-fucose:NAD+ 1-oxidoreductase (rxn14044_c), EC 1.1.1.122
   L-Fucose + NAD ⇌ L-Fucono-1,5-lactone + NADH + H+  (cytosol)
   Genes: gvg:HMPREF0421_20694

4. L-Fuconate hydro-lyase (rxn02617_c), EC 4.2.1.68
   L-Fuconate → 2-Dehydro-3-deoxy-L-fuconate + H2O  (cytosol)
   Genes: gvg:HMPREF0421_20695

5. Mannose-1-Phosphate Guanylyltransferase (rxn33633_c), EC 2.7.7.13
   D-Mannose1-phosphate + GTP → GDP-mannose + PPi  (cytosol)
   Genes: ful:C4N20_04100

6. D-Mannose 6-phosphate 1,6-phosphomutase (rxn32754_c), EC 5.4.2.8
   D-Mannose1-phosphate ⇌ D-mannose-6-phosphate  (cytosol)
   Genes: hea:HL652_03140

7. alpha-D-Glucose aldose-ketose-isomerase (rxn32387_c), EC 5.3.1.5
   ALPHA-D-GLUCOSE ⇌ D-Fructose  (cytosol)
   Genes: bad:BAD_0422

8. ATP:D-fructose 6-phosphotransferase (rxn32658_c), EC 2.7.1.1, 2.7.1.4
   ATP + D-Fructose ⇌ ADP + H+ + 6-O-phosphonato-beta-D-fructofuranose  (cytosol)
   Genes: gvh:HMPREF9231_0350

Genes: gvh:HMPREF9231_1338, gvg:HMPREF0421_20694, gvg:HMPREF0421_20695, gvh:HMPREF9231_0350, ful:C4N20_04100, rpne:NCTC8284_00979, hea:HL652_03140, bad:BAD_0422